Lactobacillus rhamnosus strain Lrh45 (Tjmoutinho/Lactobacillus): Phenylalanine metabolism
Organism: Lacticaseibacillus rhamnosus
3 reactions and 10 genes.
The model file names no subsystems; reactions are grouped by the subsystem or pathway that their identifiers have in BiGG, VMH, KEGG or MetaCyc, so a group may be only a fragment of its pathway.

1. 2-phenylacetamide amidohydrolase (rxn01843_c), EC 3.5.1.4
   H2O + H+ + 2-Phenylacetamide ⇌ NH3 + PACT  (cytosol)
   Genes: 47715_._174_._peg_._516

2. acetaldehyde:NAD+ oxidoreductase (CoA-acetylating) (rxn00171_c), EC 1.2.1.10
   NAD + CoA + Acetaldehyde ⇌ NADH + Acetyl-CoA + H+  (cytosol)
   Genes: 47715_._174_._peg_._247

3. L-Phenylalanine:2-oxoglutarate aminotransferase (rxn00493_c), EC 2.6.1.1, 2.6.1.5, 2.6.1.57
   2-Oxoglutarate + L-Phenylalanine ⇌ L-Glutamate + Phenylpyruvate  (cytosol)
   Genes: (47715_._174_._peg_._2158 or 47715_._174_._peg_._239 or 47715_._174_._peg_._540) or (47715_._174_._peg_._1952 or 47715_._174_._peg_._1953 or 47715_._174_._peg_._1967 or 47715_._174_._peg_._3206 or 47715_._174_._peg_._3207)

Genes: 47715_._174_._peg_._516, 47715_._174_._peg_._247, 47715_._174_._peg_._2158, 47715_._174_._peg_._239, 47715_._174_._peg_._540, 47715_._174_._peg_._1952, 47715_._174_._peg_._1953, 47715_._174_._peg_._1967, 47715_._174_._peg_._3206, 47715_._174_._peg_._3207